Path2Models BMID000000140503: Reactions with no subsystem (part 6 of 6)
Organism: Novosphingobium aromaticivorans (strain DSM 12444)
772 reactions and 606 genes.

637. MNXR57540_i, EC 2.1.1.228
   H(+) + S-adenosyl-L-homocysteine + N1-methylguanine37 in tRNA <-> guanine37 in tRNA + S-adenosyl-L-methionine  (intracellular)
   Genes: MetaCyc_GHBU_1430_MONOMER

638. S-adenosyl-L-methionine:tRNA 5-methylaminomethyl-2-thiouridine methyltransferase (MNXR59168_i), EC 2.1.1.61
   H(+) + S-adenosyl-L-homocysteine + tRNA containing 5-methylaminomethyl-2-thiouridylate <-> S-adenosyl-L-methionine + a tRNA containing 5-aminomethyl-2-thiouridine  (intracellular)
   Genes: MetaCyc_GHBU_43_MONOMER

639. MNXR61809_i, EC 3.4.24.57
   H2O + a O-sialoglycoprotein <-> a peptide  (intracellular)
   Genes: MetaCyc_GHBU_2851_MONOMER

640. MNXR61757_i, EC 3.4.14.5
   H2O + polypeptide <-> a peptide + dipeptide  (intracellular)
   Genes: MetaCyc_GHBU_1432_MONOMER

641. MNXR61880_i, EC 2.3.2.8
   protein polypeptide chain + Arg-tRNA(Arg) <-> tRNA(Arg) + a [protein]-L-arginine  (intracellular)
   Genes: MetaCyc_GHBU_1115_MONOMER

642. L-Leucyl-tRNA:protein leucyltransferase (MNXR59540_i), EC 2.3.2.6
   Leu-tRNA(Leu) + protein polypeptide chain <-> L-leucyl-protein + polynucleotide  (intracellular)
   Genes: MetaCyc_GHBU_836_MONOMER

643. MNXR61873_i, EC 3.1.1.29
   H2O + N-substituted aminoacyl-tRNA <-> an N-substituted amino acid + polynucleotide  (intracellular)
   Genes: MetaCyc_GHBU_2154_MONOMER

644. ATP:protein phosphotransferase (MNXR59119_i), EC 2.7.1.13, 2.7.11.1, 2.7.11.10, 2.7.11.11, 2.7.11.12, 2.7.11.13, 2.7.11.17, 2.7.11.21, 2.7.11.22, 2.7.11.24, 2.7.11.25, 2.7.11.30, 2.7.11.8, 2.7.11.9, 2.7.12.1, 2.7.12.2
   ATP + protein polypeptide chain <-> a phosphoprotein + ADP  (intracellular)
   Genes: MetaCyc_GHBU_2971_MONOMER or MetaCyc_GHBU_3316_MONOMER

645. MNXR22800_i
   2 a biotinylated [BCCP monomer] <-> a biotinylated [BCCP dimer]  (intracellular)

646. MNXR61613_i, EC 2.7.3.9
   pyruvate + 3'-phospho-L-histidine <-> a [protein]-L-histidine + phosphoenolpyruvate  (intracellular)
   Genes: MetaCyc_GHBU_80_MONOMER or MetaCyc_GHBU_2455_MONOMER

647. MNXR19579_i, EC 2.7.13.3
   H(+) + a protein N-phospho-L-histidine + ADP <-> ATP + a [protein]-L-histidine  (intracellular)
   Genes: MetaCyc_GHBU_3795_MONOMER or MetaCyc_GHBU_36_MONOMER or MetaCyc_GHBU_190_MONOMER or MetaCyc_GHBU_2071_MONOMER

648. MNXR22237_i, EC 3.1.1.1
   H2O + an all-trans-retinyl ester <-> oleate + all-trans-retinol  (intracellular)
   Genes: MetaCyc_GHBU_2988_MONOMER

649. MNXR62024_i, EC 1.3.8.-
   H(+) + isobutyryl-CoA + FAD <-> H(+) + FADH2 + methylacrylyl-CoA  (intracellular)
   Genes: MetaCyc_GHBU_870_MONOMER

650. MNXR62029_i, EC 4.2.1.17
   H2O + methylacrylyl-CoA <-> 3-hydroxy-2-methylpropanoyl-CoA(4-)  (intracellular)
   Genes: MetaCyc_GHBU_3458_MONOMER or MetaCyc_GHBU_3468_MONOMER or MetaCyc_GHBU_3703_MONOMER or MetaCyc_GHBU_3766_MONOMER or MetaCyc_GHBU_518_MONOMER or MetaCyc_GHBU_525_MONOMER or MetaCyc_GHBU_871_MONOMER or MetaCyc_GHBU_1488_MONOMER or MetaCyc_GHBU_3633_MONOMER or MetaCyc_GHBU_3764_MONOMER or MetaCyc_GHBU_508_MONOMER or MetaCyc_GHBU_872_MONOMER or MetaCyc_GHBU_1085_MONOMER or MetaCyc_GHBU_1299_MONOMER or MetaCyc_GHBU_1440_MONOMER or MetaCyc_GHBU_1487_MONOMER or MetaCyc_GHBU_1556_MONOMER or MetaCyc_GHBU_1586_MONOMER or MetaCyc_GHBU_1694_MONOMER or MetaCyc_GHBU_1766_MONOMER or MetaCyc_GHBU_1925_MONOMER or MetaCyc_GHBU_2132_MONOMER

651. 3-Hydroxy-2-methylpropanoyl-CoA hydrolase (MNXR5724_i), EC 3.1.2.4
   H(+) + CoA + 3-hydroxy-2-isobutyrate <-> 3-hydroxy-2-methylpropanoyl-CoA(4-) + H2O  (intracellular)
   Genes: MetaCyc_GHBU_871_MONOMER

652. MNXR9881_i, EC 3.6.1.5
   2 H2O + CTP(3-) <-> H(+) + 2 H(+) + CMP + 2 phosphate  (intracellular)

653. Glycerophosphodiester glycerophosphohydrolase (MNXR59196_i), EC 3.1.4.46
   H2O + glycerol 1-phosphodiester <-> H(+) + sn-glycerol 3-phosphate(2-) + a primary alcohol  (intracellular)
   Genes: MetaCyc_GHBU_3176_MONOMER

654. RXN-13908
   10-formyltetrahydrofolate-4a-carbinolamine: C20H21N7O8 <-> q-10-formyldihydrofolate: C20H19N7O7 + H2O  (intracellular)
   Genes: MetaCyc_GHBU_1132_MONOMER

655. 3-mercaptopyruvate:cyanide sulfurtransferase (MNXR3449_i), EC 2.8.1.2
   H(+) + pyruvate + isothiocyanic acid <-> H(+) + 3-mercaptopyruvate + hydrogen cyanide  (intracellular)
   Genes: MetaCyc_GHBU_2598_MONOMER

656. MNXR22557_i
   pyruvate + hydroxylamine <-> H2O + pyruvate oxime  (intracellular)

657. MNXR24137_i, EC 3.2.2.27
   uracil + an AP(apurinic or apyrimidinic) site created by glycosylic bond cleavage <-> a DNA with uracil  (intracellular)
   Genes: MetaCyc_GHBU_1187_MONOMER or MetaCyc_GHBU_2076_MONOMER or MetaCyc_GHBU_3328_MONOMER

658. MNXR62269_i, EC 2.7.8.-
   UDP-N-acetylmuramoyl-L-alanyl-D-glutamyl-6-carboxy-L-lysyl-D-alanyl-D-alanine + trans,octacis-decaprenyl phosphate <-> N-acetylmuramoyl-pentapeptide-diphospho-decaprenol + UMP(2-)  (intracellular)
   Genes: MetaCyc_GHBU_1144_MONOMER

659. MNXR62270_i, EC 2.4.1.227
   H(+) + N-acetylglucosamine--N-acetylmuramyl-(pentapeptide) pyrophosphoryl-decaprenol + UDP <-> N-acetylmuramoyl-pentapeptide-diphospho-decaprenol + UDP-N-acetyl-alpha-D-glucosamine(2-)  (intracellular)
   Genes: MetaCyc_GHBU_1147_MONOMER

660. MNXR62354_i, EC 2.4.1.227
   H(+) + N-acetylmuramoyl-L-alanyl-D-glutamyl-L-lysyl-D-alanine-diphosphoundecaprenyl-N-acetylglucosamine + UDP <-> N-acetylmuramoyl-L-alanyl-γ-D-glutamyl-L-lysyl- D-alanyl-diphosphoundecaprenol + UDP-N-acetyl-alpha-D-glucosamine(2-)  (intracellular)
   Genes: MetaCyc_GHBU_1147_MONOMER

661. MNXR37391_i, EC 2.7.8.13
   ditrans,octacis-undecaprenyl phosphate + UDP-N-acetylmuramoyl-L-alanyl-γ-D-glutamyl-L-lysyl-D-alanine <-> N-acetylmuramoyl-L-alanyl-γ-D-glutamyl-L-lysyl- D-alanyl-diphosphoundecaprenol + UMP(2-)  (intracellular)
   Genes: MetaCyc_GHBU_1144_MONOMER

662. MNXR36198_i, EC 2.7.8.13
   UDP-N-acetylmuramoyl-L-alanyl-gamma-D-glutamyl-L-lysyl-D-alanyl-D-alanine(3-) + ditrans,octacis-undecaprenyl phosphate <-> undecaprenyldiphosphonato-N-acetylmuramoyl-L-alanyl-D-gamma-glutamyl-L-lysyl-D-alanyl-D-alanine + UMP(2-)  (intracellular)
   Genes: MetaCyc_GHBU_1144_MONOMER

663. MNXR444_i, EC 4.2.1.3
   H2O + cis-aconitate(3-) <-> D-threo-isocitrate(3-)  (intracellular)
   Genes: MetaCyc_GHBU_430_MONOMER

664. RXN-14047
   citrate <-> D-threo-isocitrate(3-)  (intracellular)
   Genes: MetaCyc_GHBU_430_MONOMER

665. MNXR8754_i, EC 5.1.3.3, 5.1.3.-
   beta-D-galactose <-> alpha-D-galactose  (intracellular)
   Genes: MetaCyc_GHBU_829_MONOMER

666. MNXR20373_i, EC 2.7.1.6
   H(+) + alpha-D-galactose 1-phosphate(2-) + ADP <-> ATP + alpha-D-galactose  (intracellular)
   Genes: MetaCyc_GHBU_551_MONOMER

667. MNXR61965_i, EC 5.3.1.12
   keto-D-fructuronate <-> D-glucuronate  (intracellular)
   Genes: MetaCyc_GHBU_3534_MONOMER or MetaCyc_GHBU_3688_MONOMER

668. citrate hydroxymutase (MNXR30608_i), EC 4.2.1.3
   isocitrate(3-) <-> citrate  (intracellular)
   Genes: Saro_0425

669. 3-isopropylmalate dehydratase (MNXR6217_i), EC 4.2.1.33
   (2S)-2-isopropylmalate(2-) <-> (2R,3S)-3-isopropylmalate(2-)  (intracellular)
   Genes: Saro_1170 or Saro_1173 or MetaCyc_GHBU_1185_MONOMER or MetaCyc_GHBU_1188_MONOMER

670. MNXR2850_i, EC 5.3.1.12
   D-galacturonate <-> D-tagaturonate  (intracellular)
   Genes: MetaCyc_GHBU_3534_MONOMER or MetaCyc_GHBU_3688_MONOMER

671. MNXR24139_i, EC 3.2.2.23
   an AP(apurinic or apyrimidinic) site created by glycosylic bond cleavage <-> a damaged DNA (purine or pyrimidine)  (intracellular)
   Genes: MetaCyc_GHBU_603_MONOMER

672. MNXR55552_i, EC 2.7.6.5
   H(+) + guanosine 3',5'-bis(diphosphate) + AMP <-> ATP + GDP(2-)  (intracellular)
   Genes: MetaCyc_GHBU_2577_MONOMER

673. MNXR61591_i, EC 2.4.1.83
   H(+) + a dolichyl phosphate + GDP-alpha-D-mannose <-> GDP(2-) + a dolichyl β-D-mannosyl phosphate  (intracellular)
   Genes: MetaCyc_GHBU_2727_MONOMER

674. MNXR63988_i, EC 1.17.4.-
   H2O + dGDP + an oxidized NrdH glutaredoxin-like protein <-> GDP(2-) + a reduced NrdH glutaredoxin-like protein  (intracellular)

675. MNXR62119_i, EC 1.17.4.-
   CDP + an oxidized NrdH glutaredoxin-like protein <-> H2O + dCDP + a reduced NrdH glutaredoxin-like protein  (intracellular)

676. MNXR63986_i, EC 1.17.4.-
   UDP + a reduced NrdH glutaredoxin-like protein <-> H2O + dUDP + an oxidized NrdH glutaredoxin-like protein  (intracellular)

677. MNXR63987_i, EC 1.17.4.-
   H2O + dADP + an oxidized NrdH glutaredoxin-like protein <-> ADP + a reduced NrdH glutaredoxin-like protein  (intracellular)

678. RXN-14026
   CMP + H2O <-> cytidine + phosphate  (intracellular)
   Genes: MetaCyc_GHBU_566_MONOMER

679. MNXR24228_i, EC 3.5.1.28
   GlcNAc-1,6-anhMurNAc-L-Ala-γ-D-Glu-DAP-D-Ala + H2O <-> N-acetyl-β-D-glucosamine(anhydrous)-N-acetylmuramate + L-alanyl-gamma-D-glutamyl-meso-diaminopimelate-D-alanine  (intracellular)
   Genes: MetaCyc_GHBU_2359_MONOMER

680. MNXR63890_i, EC 3.2.1.52
   N-acetyl-beta-D-glucosamine + 1,6-anhydro-N-acetyl-beta-muramate <-> N-acetyl-β-D-glucosamine(anhydrous)-N-acetylmuramate + H2O  (intracellular)
   Genes: MetaCyc_GHBU_1105_MONOMER or MetaCyc_GHBU_2459_MONOMER

681. MNXR21182_i
   4 H2O + 2 a peptidoglycan dimer (mycobacteria) <-> H(+) + a peptidoglycan with D,D cross-links (mycobacteria) + 4 D-alanine zwitterion + ω, mono-trans,octa-cis-decaprenyl diphosphate  (intracellular)
   Genes: MetaCyc_GHBU_3402_MONOMER

682. MNXR21372_i, EC 2.4.1.-
   H(+) + ω, mono-trans,octa-cis-decaprenyl diphosphate + a peptidoglycan dimer (mycobacteria) <-> 2 N-acetylglucosamine--N-acetylmuramyl-(pentapeptide) pyrophosphoryl-decaprenol  (intracellular)
   Genes: MetaCyc_GHBU_3402_MONOMER

683. MNXR21181_i
   4 H2O + 2 a peptidoglycan dimer (mycobacteria) <-> H(+) + a peptidoglycan with L,D cross-links (mycobacteria) + 4 D-alanine zwitterion + ω, mono-trans,octa-cis-decaprenyl diphosphate  (intracellular)

684. MNXR62358_i, EC 3.4.16.4
   H(+) + a peptidoglycan with D,D cross-link (E. faecium) + 4 D-alanine zwitterion + Undecaprenyl diphosphate <-> 2 a peptidoglycan dimer (E. faeciums) + 3 H2O  (intracellular)
   Genes: MetaCyc_GHBU_1972_MONOMER

685. MNXR62357_i, EC 2.4.1.129
   H(+) + a peptidoglycan dimer (E. faeciums) + Undecaprenyl diphosphate <-> 2 N-acetylmuramoyl-L-alanyl-D-isoglutaminyl-N-(β-D-asparaginyl)-L-lysyl-D-alanyl-D-alanine-diphosphoundecaprenyl-N-acetylglucosamine  (intracellular)
   Genes: MetaCyc_GHBU_1141_MONOMER or MetaCyc_GHBU_2169_MONOMER or MetaCyc_GHBU_2358_MONOMER or MetaCyc_GHBU_3402_MONOMER

686. MNXR62348_i, EC 3.4.16.4
   a peptidoglycan dimer (meso-diaminopimelate containing) + 2 H2O <-> a peptidoglycan with D,D cross-links (meso-diaminopimelate containing) + 2 D-alanine zwitterion + Undecaprenyl diphosphate  (intracellular)
   Genes: MetaCyc_GHBU_1972_MONOMER

687. MNXR62278_i, EC 3.4.16.4
   H(+) + a peptidoglycan with D,D cross-link (S. aureus) + 4 D-alanine zwitterion + Undecaprenyl diphosphate <-> 2 a peptidoglycan dimer (S. aureus) + 3 H2O  (intracellular)
   Genes: MetaCyc_GHBU_1972_MONOMER

688. MNXR62347_i, EC 2.4.1.129
   H(+) + a peptidoglycan dimer (S. aureus) + Undecaprenyl diphosphate <-> 2 undecaprenyldiphospho-N-acetyl-(N-acetylglucosaminyl)muramoyl-L-alanyl-D-isoglutaminyl-(glycyl)5-L-lysyl-D-alanyl-D-alanine  (intracellular)
   Genes: MetaCyc_GHBU_1141_MONOMER or MetaCyc_GHBU_2169_MONOMER or MetaCyc_GHBU_2358_MONOMER or MetaCyc_GHBU_3402_MONOMER

689. MNXR19851_i, EC 3.4.16.4
   D-alanine zwitterion + a N-acetylglucosamine--N-acetylmuramyl-(tetrapeptide) pyrophosphoryl-undecaprenol <-> a lipid II + H2O  (intracellular)
   Genes: MetaCyc_GHBU_1972_MONOMER

690. MNXR61525_i, EC 2.4.1.129
   undecaprenyldiphosphonato-N-acetyl-(N-acetylglucosaminyl)muramoyl-L-alanyl-gamma-D-glutamyl-L-lysyl-D-alanyl-D-alanine + peptidoglycan <-> peptidoglycan + Undecaprenyl diphosphate  (intracellular)
   Genes: MetaCyc_GHBU_1141_MONOMER or MetaCyc_GHBU_2169_MONOMER or MetaCyc_GHBU_2358_MONOMER or MetaCyc_GHBU_3402_MONOMER

691. MNXR63920_i, EC 2.4.1.129
   H(+) + a peptidoglycan dimer (meso-diaminopimelate containing) + Undecaprenyl diphosphate <-> 2 N-acetylmuramoyl-L-alanyl-D-glutamyl-meso-2,6-diaminopimelyl-D-alanyl-D-alanine-diphosphoundecaprenyl-N-acetylglucosamine  (intracellular)
   Genes: MetaCyc_GHBU_3111_MONOMER or MetaCyc_GHBU_1141_MONOMER or MetaCyc_GHBU_2169_MONOMER or MetaCyc_GHBU_2358_MONOMER or MetaCyc_GHBU_3402_MONOMER

692. MNXR62355_i, EC 2.4.1.129
   H(+) + a peptidoglycan dimer (tetrapeptide) + Undecaprenyl diphosphate <-> 2 N-acetylmuramoyl-L-alanyl-D-isoglutaminyl-N-(β-D-asparaginyl)-L-lysyl-D-alanine-diphosphoundecaprenyl-N-acetylglucosamine  (intracellular)
   Genes: MetaCyc_GHBU_1141_MONOMER or MetaCyc_GHBU_2169_MONOMER or MetaCyc_GHBU_2358_MONOMER or MetaCyc_GHBU_3402_MONOMER

693. MNXR9339_i, EC 3.1.3.73
   H2O + adenosylcobalamin 5'-phosphate <-> adenosylcobalamin + phosphate  (intracellular)
   Genes: MetaCyc_GHBU_332_MONOMER

694. N-(6-aminohexanoyl)-6-aminohexanoate amidohydrolase (MNXR587_i), EC 3.5.1.46
   H2O + N-(6-aminohexanoyl)-6-aminohexanoic acid zwitterion <-> 2 6-aminohexanoic acid zwitterion  (intracellular)
   Genes: MetaCyc_GHBU_216_MONOMER or MetaCyc_GHBU_1818_MONOMER

695. MNXR61929_i, EC 4.1.99.3
   cyclobutadipyrimidine <-> DNA-Adjacent-Pyrimidines  (intracellular)
   Genes: MetaCyc_GHBU_1784_MONOMER

696. MNXR63918_i, EC 3.1.2.-
   H2O + 3-trans,5-cis-tetradecadienoyl-CoA <-> H(+) + CoA + 3-trans,5-cis-tetradecadienoate  (intracellular)

697. MNXR63919_i
   3-trans,5-cis-tetradecadienoyl-CoA <-> 2-trans,5-cis-tetradecadienoyl-CoA  (intracellular)

698. MNXR24269_i
   H2O + 2-trans,5-cis-tetradecadienoyl-CoA <-> 3-hydroxy-5-cis-tetradecenoyl-CoA  (intracellular)
   Genes: MetaCyc_GHBU_3458_MONOMER or MetaCyc_GHBU_3468_MONOMER or MetaCyc_GHBU_3703_MONOMER or MetaCyc_GHBU_3766_MONOMER or MetaCyc_GHBU_518_MONOMER or MetaCyc_GHBU_525_MONOMER or MetaCyc_GHBU_871_MONOMER or MetaCyc_GHBU_1488_MONOMER

699. MNXR19655_i, EC 3.1.22.4
   DNA combined with exogenous DNA to form a recombinational junction <-> resolution of recombinational junction formation of two intact strands  (intracellular)
   Genes: MetaCyc_GHBU_426_MONOMER or MetaCyc_GHBU_428_MONOMER

700. MNXR61951_i, EC 2.4.1.-
   H(+) + dTDP + alpha-D-FucNAc4-(1->4)-beta-D-ManNAcA-(1->4)-D-GlcNAc-undecaprenyl diphosphate <-> beta-D-ManNAcA-(1->4)-alpha-D-GlcNAc-1-diphospho-ditrans,octacis-undecaprenol + dTDP-4-acetamido-4,6-dideoxy-D-galactose  (intracellular)

701. MNXR56429_i, EC 3.1.3.3
   H(+) + serine zwitterion + phosphate <-> H(+) + O-phosphonatooxyserine(2-) + H2O  (intracellular)
   Genes: MetaCyc_GHBU_2299_MONOMER

702. MNXR20312_i
   a protein with oxidized disulfide bonds <-> a protein with reduced sulfide groups  (intracellular)
   Genes: MetaCyc_GHBU_3880_MONOMER or MetaCyc_GHBU_976_MONOMER

703. MNXR49336_i, EC 5.2.1.8
   peptidylproline (ω = 180) <-> peptidylproline (ω = 0)  (intracellular)
   Genes: MetaCyc_GHBU_979_MONOMER or MetaCyc_GHBU_2900_MONOMER or MetaCyc_GHBU_2291_MONOMER

704. MNXR26369_i, EC 6.3.2.10
   H(+) + UDP-N-acetylmuramoyl-L-alanyl-gamma-D-glutamyl-L-lysyl-D-alanyl-D-alanine(3-) + ADP + phosphate <-> ATP + D-alanyl-D-alanine + UDP-N-acetylmuramoyl-L-alanyl-D-gamma-glutamyl-L-lysine(3-)  (intracellular)
   Genes: MetaCyc_GHBU_1143_MONOMER

705. MNXR62102_i, EC 2.5.1.17
   ATP + cob(I)yrinate a,c-diamide <-> adenosylcob(III)yrinate a,c-diamide + triphosphate(4-)  (intracellular)
   Genes: MetaCyc_GHBU_560_MONOMER or MetaCyc_GHBU_336_MONOMER

706. MNXR24206_i, EC 2.7.7.-
   an insertion sequence element IS30 <-> an insertion sequence IS30 with integrated transposon  (intracellular)
   Genes: MetaCyc_GHBU_799_MONOMER or MetaCyc_GHBU_1484_MONOMER or MetaCyc_GHBU_1505_MONOMER or MetaCyc_GHBU_1509_MONOMER or MetaCyc_GHBU_1519_MONOMER or MetaCyc_GHBU_1530_MONOMER

707. MNXR11325_i, EC 2.7.8.26
   H(+) + GMP(3-) + adenosylcobalamin 5'-phosphate <-> adenosylcobinamide-GDP + alpha-ribazole 5'-phosphate(2-)  (intracellular)
   Genes: MetaCyc_GHBU_331_MONOMER

708. MNXR61609_i, EC 2.7.1.156
   H(+) + a purine diphosphate + adenosylcobinamide phosphate(1-) <-> a purine triphosphate + adenosylcobinamide  (intracellular)
   Genes: MetaCyc_GHBU_327_MONOMER

709. MNXR61842_i, EC 6.3.1.10
   H(+) + adenosylcobinamide + ADP + phosphate <-> 1-amino-propan-2-ol + ATP + adenosylcobyrate  (intracellular)
   Genes: MetaCyc_GHBU_329_MONOMER

710. MNXR62606_i, EC 3.1.1.29
   H2O + Asn-tRNA(Asn) <-> 2 H(+) + L-asparagine zwitterion + tRNA(Asn)  (intracellular)
   Genes: MetaCyc_GHBU_2154_MONOMER

711. beta-Lactamhydrolase (MNXR37040_i), EC 3.5.2.6
   beta-lactam + H2O <-> a substituted β-amino acid  (intracellular)
   Genes: MetaCyc_GHBU_882_MONOMER or MetaCyc_GHBU_285_MONOMER

712. MNXR1986_i, EC 3.1.2.2, 3.1.2.20
   H2O + myristoyl-CoA(4-) <-> H(+) + CoA + myristate  (intracellular)
   Genes: MetaCyc_GHBU_1078_MONOMER

713. MNXR20822_i, EC 2.3.1.-
   a (R)-3-hydroxycerotoyl-[acp] <-> a trans-hexacos-2-enoyl-[acp] + H2O  (intracellular)

714. MNXR19817_i, EC 3.2.2.24
   ADP-D-ribosyl-(dinitrogen reductase) <-> a dinitrogen reductase + ADP-D-ribose  (intracellular)
   Genes: MetaCyc_GHBU_263_MONOMER

715. MNXR1984_i, EC 3.1.2.2, 3.1.2.20
   H2O + decanoyl-CoA <-> H(+) + caprate + CoA  (intracellular)

716. MNXR1985_i, EC 2.3.1.16, 3.1.2.2, 3.1.2.20
   H2O + lauroyl-CoA(4-) <-> H(+) + CoA + laurate  (intracellular)

717. MNXR49662_i, EC 3.2.1.4
   cellodextrin <-> cellulose + H2O  (intracellular)
   Genes: MetaCyc_GHBU_1912_MONOMER or MetaCyc_GHBU_2811_MONOMER

718. MNXR20666_i, EC 3.1.3.48
   H2O + a protein-L-tyrosine phosphate <-> a [protein]-L-tyrosine + phosphate  (intracellular)
   Genes: MetaCyc_GHBU_3477_MONOMER or MetaCyc_GHBU_2386_MONOMER or MetaCyc_GHBU_1060_MONOMER

719. MNXR19561_i, EC 2.7.10.1, 2.7.10.2
   H(+) + ADP + a protein-L-tyrosine phosphate <-> ATP + a [protein]-L-tyrosine  (intracellular)
   Genes: MetaCyc_GHBU_3296_MONOMER

720. MNXR24544_i, EC 2.3.1.-
   a (R)-3-hydroxylignoceroyl-[acp] <-> a trans-tetracos-2-enoyl-[acp] + H2O  (intracellular)

721. MNXR24494_i, EC 2.3.1.-
   a (R)-3-hydroxyarachidoyl-[acp] <-> a trans-eicos-2-enoyl-[acp] + H2O  (intracellular)

722. MNXR20037_i, EC 5.3.3.14
   a cis-Δ3-decenoyl-[acp] <-> a trans-Δ2-decenoyl-[acp]  (intracellular)

723. MNXR61838_i, EC 5.99.1.3
   ATP + double-stranded DNA <-> a negatively supercoiled DNA + ADP + phosphate  (intracellular)
   Genes: MetaCyc_GHBU_1948_MONOMER or MetaCyc_GHBU_2124_MONOMER or MetaCyc_GHBU_2859_MONOMER or MetaCyc_GHBU_3383_MONOMER

724. MNXR20040_i, EC 5.99.1.2
   a negatively supercoiled DNA <-> a relaxed DNA  (intracellular)
   Genes: MetaCyc_GHBU_1828_MONOMER

725. MNXR22022_i, EC 3.1.1.1
   H2O + benzyl-6-hydroxy-2-cyclohexene-on-oyl <-> H(+) + benzyl alcohol + 6-hydroxy-2-cyclohexen-one-carboxylate  (intracellular)
   Genes: MetaCyc_GHBU_2988_MONOMER

726. MNXR22021_i, EC 3.1.1.1
   H2O + salicyl-6-hydroxy-2-cyclohexene-on-oyl <-> H(+) + salicyl alcohol + 6-hydroxy-2-cyclohexen-one-carboxylate  (intracellular)
   Genes: MetaCyc_GHBU_2988_MONOMER

727. MNXR19906_i, EC 3.4.21.88
   cleaved repressor LexA <-> repressor LexA  (intracellular)
   Genes: MetaCyc_GHBU_2066_MONOMER

728. MNXR48354_i, EC 5.4.99.12
   a tRNA pseudouridine38-40 <-> a tRNA uridine38-40  (intracellular)
   Genes: MetaCyc_GHBU_2959_MONOMER

729. MNXR24434_i, EC 3.1.3.12
   trehalose-trans-methoxy-mono-mycolate + phosphate <-> 6-O-trans-methoxy-mycolyl-trehalose-6-phosphate + H2O  (intracellular)
   Genes: MetaCyc_GHBU_1527_MONOMER

730. MNXR24433_i, EC 3.1.3.12
   trehalose-cis-methoxy-mono-mycolate + phosphate <-> 6-O-cis-methoxy-mycolyl-trehalose-6-phosphate + H2O  (intracellular)
   Genes: MetaCyc_GHBU_1527_MONOMER

731. MNXR24436_i, EC 3.1.3.12
   trehalose-trans-keto-mono-mycolate + phosphate <-> 6-O-trans-keto-mycolyl-trehalose-6-phosphate + H2O  (intracellular)
   Genes: MetaCyc_GHBU_1527_MONOMER

732. aryl-sulfate sulfohydrolase (MNXR59230_i), EC 3.1.6.1
   H(+) + phenol + sulfate <-> aryl sulfate + H2O  (intracellular)
   Genes: MetaCyc_GHBU_480_MONOMER

733. MNXR24432_i, EC 3.1.3.12
   alpha,alpha'-trehalose 6-mycolate + phosphate <-> 6-O-mycolyl-trehalose-6-phosphate + H2O  (intracellular)
   Genes: MetaCyc_GHBU_1527_MONOMER

734. MNXR24435_i, EC 3.1.3.12
   trehalose-cis-keto-mono-mycolate + phosphate <-> 6-O-cis-keto-mycolyl-trehalose-6-phosphate + H2O  (intracellular)
   Genes: MetaCyc_GHBU_1527_MONOMER

735. MNXR63326_i
   H2O + 1D-myo-inositol (2) monophosphate <-> myo-inositol + phosphate  (intracellular)

736. MNXR37344_i, EC 3.1.3.25
   H2O + myo-inositol monophosphate <-> myo-inositol + phosphate  (intracellular)
   Genes: MetaCyc_GHBU_1989_MONOMER

737. MNXR58022_i, EC 3.1.3.25
   H2O + 1D-myo-inositol 6-phosphate(2-) <-> myo-inositol + phosphate  (intracellular)

738. MNXR62244_i, EC 3.1.3.25
   myo-inositol + phosphate <-> 1D-myo-inositol (5)-monophosphate + H2O  (intracellular)

739. MNXR24324_i, EC 3.1.13.1
   AMP + RNase II substrate with no poly-A tail <-> RNase II poly-A substrate mRNA  (intracellular)
   Genes: MetaCyc_GHBU_509_MONOMER or MetaCyc_GHBU_1070_MONOMER or MetaCyc_GHBU_1979_MONOMER

740. RXN-14006
   S-methyl-5-thio-D-ribulose 1-phosphate(2-) <-> 1-methylthio-xylulose 5-phosphate: C6H11O7PS  (intracellular)

741. MNXR63871_i
   ADP + single-stranded DNA + phosphate <-> a supercoiled duplex DNA + ATP  (intracellular)
   Genes: MetaCyc_GHBU_142_MONOMER or MetaCyc_GHBU_2033_MONOMER or MetaCyc_GHBU_2034_MONOMER or MetaCyc_GHBU_2248_MONOMER or MetaCyc_GHBU_2404_MONOMER or MetaCyc_GHBU_3272_MONOMER

742. MNXR20792_i
   (S)-4,5-dihydroxypentane-2,3-dione <-> (2S,4S)-2-methyl-2,4-dihydroxydihydrofuran-3-one  (intracellular)

743. MNXR20794_i
   H2O + (2S,4S)-2-methyl-2,4-dihydroxydihydrofuran-3-one <-> (2S,4S)-2-methyl-2,3,3,4-tetrahydroxytetrahydrofuran  (intracellular)

744. MNXR24096_i, EC 1.14.13.105
   H(+) + 3-isopropenyl-6-oxoheptanoate <-> 7-hydroxy-4-isopropenyl-7-methyloxepan-2-one  (intracellular)

745. MNXR62124_i
   (S)-4,5-dihydroxypentane-2,3-dione <-> (2R,4S)-2-methyl-2,4-dihydroxydihydrofuran-3-one  (intracellular)

746. MNXR62125_i
   H2O + (2R,4S)-2-methyl-2,4-dihydroxydihydrofuran-3-one <-> (2R,4S)-2-methyltetrahydrofuran-2,3,3,4-tetrol  (intracellular)

747. MNXR63184_i
   2-acylglycerol <-> a monoacylglycerol  (intracellular)

748. MNXR62415_i, EC 3.2.1.52
   H2O + an N-acetyl-D-galactosalaminyl-[glycoprotein] <-> Polysaccharide + N-acetyl-beta-D-galactosamine  (intracellular)
   Genes: MetaCyc_GHBU_1105_MONOMER or MetaCyc_GHBU_2459_MONOMER

749. MNXR20884_i
   H(+) + 2-oxo-2H-pyran-4,6-dicarboxylate + Cl(-) <-> 6-chloro-2-hydroxy-4-carboxymuconate-6-semialdehyde  (intracellular)

750. MNXR62645_i, EC 3.2.1.52
   H2O + beta-D-GlcpNAc-(1->4)-beta-D-GlcpNAc-(1->4)-beta-D-GlcpNAc <-> N-acetyl-D-glucosamine + N,N'-diacetylchitobiose  (intracellular)
   Genes: MetaCyc_GHBU_1105_MONOMER or MetaCyc_GHBU_2459_MONOMER

751. MNXR62032_i, EC 5.1.99.1
   (S)-methylmalonyl-CoA <-> (R)-methylmalonyl-CoA  (intracellular)
   Genes: MetaCyc_GHBU_820_MONOMER

752. MNXR63873_i, EC 2.7.7.-
   single-stranded DNA <-> a short RNA Segment  (intracellular)
   Genes: MetaCyc_GHBU_649_MONOMER or MetaCyc_GHBU_2274_MONOMER

753. MNXR32942_i, EC 5.3.1.5
   aldehydo-D-xylose <-> D-xylulose  (intracellular)
   Genes: MetaCyc_GHBU_766_MONOMER

754. MNXR5372_i, EC 2.7.1.17
   H(+) + D-xylulose 5-phosphate(2-) + ADP <-> ATP + D-xylulose  (intracellular)
   Genes: MetaCyc_GHBU_765_MONOMER

755. MNXR22400_i
   cyclic- 3,4-O-oxalyl-L-threonate <-> cyclic-2,3-O-oxalyl-L-threonate  (intracellular)

756. MNXR22398_i
   2,3-diketogulonate <-> 2-carboxy-L-xylonolactone  (intracellular)

757. MNXR22399_i
   H2O + 2-carboxy-L-xylonolactone <-> H(+) + 2-carboxy-L-threo-pentonate  (intracellular)

758. MNXR9193_i, EC 5.4.99.28
   a tRNA pseudouridine32 <-> a tRNA uridine32  (intracellular)
   Genes: MetaCyc_GHBU_3114_MONOMER or MetaCyc_GHBU_3185_MONOMER

759. D-arabinose-5-phosphate aldose-ketose-isomerase (MNXR300_i), EC 5.3.1.13
   D-arabinose 5-phosphate <-> D-ribulose 5-phosphate(2-)  (intracellular)
   Genes: MetaCyc_GHBU_736_MONOMER

760. MNXR9197_i, EC 5.4.99.20
   a 23S rRNA pseudouridine2457 <-> a 23S rRNA uridine2457  (intracellular)
   Genes: MetaCyc_GHBU_3114_MONOMER or MetaCyc_GHBU_3185_MONOMER

761. MNXR20567_i, EC 2.7.1.59
   H(+) + N-acetyl-D-glucosamine 6-phosphate + ADP <-> N-acetyl-beta-D-glucosamine + ATP  (intracellular)

762. MNXR61487_i, EC 2.1.1.63
   a DNA containing 6-O-methylguanine + peptidyl-cysteine <-> DNA (without 6-O-methylguanine) + a protein-S-methyl-L-cysteine  (intracellular)
   Genes: MetaCyc_GHBU_2438_MONOMER

763. MNXR9199_i, EC 5.4.99.22
   a pseudouridine2605 in 23S rRNA <-> a 23S rRNA uridine2605  (intracellular)
   Genes: MetaCyc_GHBU_3114_MONOMER or MetaCyc_GHBU_3185_MONOMER

764. MNXR24138_i, EC 4.2.99.18
   a DNA containing a apyrimidinic site <-> a damaged DNA pyrimidine  (intracellular)
   Genes: MetaCyc_GHBU_6_MONOMER

765. MNXR21745_i, EC 5.4.99.24
   a 23S rRNA pseudouridine955/2504/2580 <-> a 23S rRNA uridine955/2504/2580  (intracellular)
   Genes: MetaCyc_GHBU_2903_MONOMER or MetaCyc_GHBU_3114_MONOMER or MetaCyc_GHBU_3185_MONOMER

766. MNXR20028_i, EC 4.2.99.18
   a 3'-terminal unsaturated sugar + a 5'-phosphopolynucleotide <-> a DNA containing abasic site  (intracellular)
   Genes: MetaCyc_GHBU_6_MONOMER

767. MNXR9198_i, EC 5.4.99.21
   a 23S rRNA pseudouridine2604 <-> a uridine2604 in 23S rRNA  (intracellular)
   Genes: MetaCyc_GHBU_3114_MONOMER or MetaCyc_GHBU_3185_MONOMER

768. MNXR24194_i, EC 5.99.1.-
   a DNA segment <-> a DNA segment in reverse orientation  (intracellular)
   Genes: MetaCyc_GHBU_533_MONOMER or MetaCyc_GHBU_1291_MONOMER

769. MNXR21744_i, EC 5.4.99.23
   a 23S rRNA pseudouridine1911/1915/1917 <-> a 23S rRNA uridine1911/1915/1917  (intracellular)
   Genes: MetaCyc_GHBU_3114_MONOMER or MetaCyc_GHBU_3185_MONOMER

770. MNXR20475_i, EC 2.7.1.95
   H(+) + a kanamycin-3-phosphate + ADP <-> kanamycins + ATP  (intracellular)
   Genes: MetaCyc_GHBU_286_MONOMER or MetaCyc_GHBU_1007_MONOMER or MetaCyc_GHBU_1731_MONOMER or MetaCyc_GHBU_2036_MONOMER

771. MNXR2316_i, EC 6.3.3.2
   (6R)-5,10-methenyltetrahydrofolate + ADP + phosphate <-> (6S)-5-formyltetrahydrofolate(2-) + ATP  (intracellular)
   Genes: MetaCyc_GHBU_2003_MONOMER

772. BIOMASS_REACTION
   glycine + L-tyrosine zwitterion + L-aspartate(1-) + L-lysinium(1+) + L-threonine zwitterion + L-isoleucine zwitterion + L-leucine zwitterion + L-valine zwitterion + L-argininium(1+) + L-asparagine zwitterion + glutamate(1-) + L-glutamine zwitterion + L-proline + L-histidine zwitterion + L-alanine zwitterion + L-serine + L-cysteine zwitterion + L-methionine zwitterion + L-phenylalanine + L-tryptophan zwitterion + AMP + GMP(3-) + CMP + UMP(2-) + dAMP + dGMP(2-) + dCMP(2-) + dTMP + glycogen + ATP -> ADP + phosphate + biomass  (biomass)